One subsystem of AGORA2 Escherichia coli O111 H11 str CVM9534, a genome-scale metabolic model of Escherichia coli O111 H11 str CVM9534, version 2.01: 4 reactions and 3 genes.

1. Dimethylallyltranstransferase, EC 2.5.1.1
   Dimethylallyl diphosphate + Isopentenyl diphosphate → Geranyl diphosphate + Diphosphate  (cytosol)
   Genes: BE43_RS18010 and unknown gene and BE43_RS21190 and unknown gene

2. Geranyltranstransferase, EC 2.5.1.10
   Geranyl diphosphate + Isopentenyl diphosphate → Farnesyl diphosphate + Diphosphate  (cytosol)
   Genes: BE43_RS21190 and unknown gene and BE43_RS18010 and unknown gene

3. Farnesyltranstransferase, EC 2.5.1.29
   Farnesyl diphosphate + Isopentenyl diphosphate → 2-trans,6-trans,10-trans-geranylgeranyl diphosphate(3-) + Diphosphate  (cytosol)
   Genes: BE43_RS21190

4. Farnesyltranstransferase (Trans, Trans, Cis-Geranylgeranyl Diphosphate-Generating), EC 2.5.1.-
   Farnesyl diphosphate + Isopentenyl diphosphate → Diphosphate + trans,trans,cis-Geranylgeranyl diphosphate  (cytosol)
   Genes: BE43_RS12190

Subsystem: Cholesterol metabolism